A KEGG organism pathway
Organism: Alcaligenes faecalis JQ135 (Prokaryotes > Bacteria > Betaproteobacteria > Alcaligenes)
Genes are placed on KEGG's reference pathway by orthology. The organism may not use every step.

Reactions:
* Propenoyl-CoA <=> 3-Hydroxypropionyl-CoA. 3-Hydroxypropionyl-CoA <=> Propenoyl-CoA + H2O (R03045, EC 4.2.1.17). Catalysed by enoyl-CoA hydratase: AFA_16650; 3-hydroxyacyl-CoA dehydrogenase / enoyl-CoA hydratase / 3-hydroxybutyryl-CoA epimerase: AFA_18165.
* 3-Oxopropanoate => Acetyl-CoA. 3-Oxopropanoate + CoA + NAD+ <=> Acetyl-CoA + CO2 + NADH + H+ (R00705, EC 1.2.1.18, 1.2.1.27). Catalysed by malonate-semialdehyde dehydrogenase (acetylating) / methylmalonate-semialdehyde dehydrogenase: mmsA (AFA_11070), mmsA (AFA_12985).
* 3-Oxopropanoate => Acetyl-CoA. 3-Oxopropanoate + CoA + NADP+ <=> Acetyl-CoA + CO2 + NADPH + H+ (R00706, EC 1.2.1.18). Catalysed by malonate-semialdehyde dehydrogenase (acetylating) / methylmalonate-semialdehyde dehydrogenase: mmsA.
* 3-Oxopropanoate <=> beta-Alanine. L-Alanine + 3-Oxopropanoate <=> Pyruvate + beta-Alanine (R00907, EC 2.6.1.18). Catalysed by beta-alanine--pyruvate transaminase: AFA_14195.
* beta-Alanine => Pantothenate. ATP + (R)-Pantoate + beta-Alanine <=> AMP + Diphosphate + Pantothenate (R02473, EC 6.3.2.1). Catalysed by pantoate--beta-alanine ligase: AFA_16105.
* L-Aspartate => beta-Alanine. L-Aspartate <=> beta-Alanine + CO2 (R00489, EC 4.1.1.11). Catalysed by aspartate 1-decarboxylase: AFA_00405.
* 3-Ureidopropionate <=> beta-Alanine. 3-Ureidopropionate + H2O <=> beta-Alanine + CO2 + Ammonia (R00905, EC 3.5.1.6). Catalysed by beta-ureidopropionase / N-carbamoyl-L-amino-acid hydrolase: AFA_01630, AFA_08905.
* 3-Aminopropanal => beta-Alanine. 3-Aminopropanal + NAD+ + H2O <=> beta-Alanine + NADH + H+ (R00904, EC 1.2.1.3). Catalysed by aldehyde dehydrogenase (NAD+): AFA_03410.
* 4-Aminobutyraldehyde => 4-Aminobutanoate. 4-Aminobutyraldehyde + NAD+ + H2O <=> 4-Aminobutanoate + NADH + H+ (R02549, EC 1.2.1.3). Catalysed by aldehyde dehydrogenase (NAD+): AFA_03410.

This pathway is beta-Alanine metabolism - Alcaligenes faecalis JQ135.
KEGG pathway afq00410
Class: Metabolism > Metabolism of other amino acids
